Pentose and glucuronate interconversions in Enterococcus faecalis RM3817
Subsystem of AGORA2 Enterococcus faecalis RM3817, a genome-scale metabolic model of Enterococcus faecalis RM3817, version 2.01. It holds 6 reactions and 7 genes.

reaction | equation | compartment | EC | gene rule | PMID
L-arabinitol:NADP oxidoreductase | L-arabinitol + NADP+ ⇌ L-arabinose + H+ + NADPH | cytosol | 1.1.1.21 | UO7_RS05040 or UO7_RS07600 | -
D-mannonate hydrolyase | D-Mannonate → 2-Dehydro-3-deoxy-D-gluconate + H2O | cytosol | 4.2.1.8 | UO7_RS15890 | -
2-dehydro-3-deoxygluconokinase | 2-Dehydro-3-deoxy-D-gluconate + ATP → 2-Dehydro-3-deoxy-D-gluconate 6-phosphate + ADP + H+ | cytosol | 2.7.1.178, 2.7.1.45 | UO7_RS04130 | -
L-ribulose-5-phosphate 3-epimerase | L-Ribulose 5-phosphate ⇌ L-Xylulose 5-phosphate | cytosol | 5.1.3.22, 5.-.-.- | 1158674.3.2401_38.peg | -
L-ribulose-phosphate 4-epimerase | L-Ribulose 5-phosphate ⇌ D-xylulose 5-phosphate(2-) | cytosol | 5.1.3.4 | UO7_RS07570 | -
Rhamnulokinase | ATP + L-xylulose ⇌ ADP + H+ + L-Xylulose 1-phosphate | cytosol | 2.7.1.5 | UO7_RS04170 | -

Genes: UO7_RS05040, UO7_RS07600, UO7_RS04130, UO7_RS15890, 1158674.3.2401_38.peg, UO7_RS07570, UO7_RS04170